One subsystem of AGORA2 Eubacterium rectale ERR1203958, a genome-scale metabolic model of Eubacterium rectale ERR1203958, version 2.01: 4 reactions and 3 genes.

reaction | equation | compartment | EC | gene rule | PMID
Alanyl Aminopeptidase (Cys-Gly) | L-cysteinylglycine + Water => L-cysteine + Glycine | cytosol | 3.4.11.1, 3.4.11.2, 3.4.11.23, 3.4.13.-, 3.4.13.18 | (ERR1203958.contigs.RAST.CDS.1398 or ERR1203958.contigs.RAST.CDS.1602) or ERR1203958.contigs.RAST.CDS.1080 | -
Gamma-Glutamylcysteine Synthetase | ATP + L-cysteine + L-glutamate => ADP + gamma-L-Glutamyl-L-cysteine + proton + hydrogenphosphate | cytosol | 6.3.2.2 | - | -
Glutathione Synthetase | ATP + gamma-L-Glutamyl-L-cysteine + Glycine => ADP + Reduced glutathione + proton + hydrogenphosphate | cytosol | 6.3.2.3 | - | -
Gamma-glutamyltransferase | L-cysteinylglycine + L-glutamate => Reduced glutathione + Water | cytosol | 2.3.2.2 | - | -

Genes: ERR1203958.contigs.RAST.CDS.1398, ERR1203958.contigs.RAST.CDS.1602, ERR1203958.contigs.RAST.CDS.1080

Subsystem: Glutathione metabolism